Organism: Escherichia coli
Category: Metabolic

Summary:
Phospholipids are membrane components in E. coli. The major phospholipids of E. coli are phosphatidylethanolamine, phosphatidylglycerol and cardiolipin. All phospholipids contain sn-glycerol-3-phosphate esterified with fatty acids at the sn-1 and sn-2 positions. The reaction starts from a glycerone phosphate (dihydroxyacetone phosphate) produced in glycolysis. The glycerone phosphate is transformed to a sn-glycerol 3-phosphate (glycerol 3 phosphate) by NADPH driven glycerol-3-phosphate dehydrogenase. Sn-glycerol 3-phosphate is transformed to a 1-acyl-sn-glycerol 3-phosphate(1-oleyl-2-lyso-phosphatidate , 1-palmitoylglycerol 3-phosphate , 1-stearoyl-sn-glycerol 3-phosphate). This can be achieve by a sn-glycerol-3-phosphate 1-0-acyltransferase that interacts either with a long-chain acyl-CoA or with an acyl-[acp]. The 1-acyl-sn-glycerol 3-phosphate is transformed into a 1,2-diacyl-sn-glycerol 3-phosphate through a 1-acylglycerol-3-phosphate O-acyltransferase. This compound is then converted into a CPD-diacylglycerol through a CTP (phosphatidate cytididyltransferase. CPD-diacylglycerol can be transformed either to a L-1-phosphatidylserine or a L-1-phosphatidylglycerol-phosphate through a phosphatidylserine synthase or a phosphatidylglycerophosphate synthase respectively. The L-1-phosphatidylserine transforms into L-1-phosphatidylethanolamine through a phosphatidylserine decarboxylase, o the other hand L-1-phosphatidylglycerol-phosphate gets transformed into a L-1-phosphatidyl-glycerol through a phosphatidylglycerophosphatase. These 2 products combines produce a cardiolipin and a ethanolamine. The L-1 phosphatidyl-glycerol can also interact with cardiolipin synthase resulting in a glycerol and a cardiolipin.

References:
PMID 26443744

Pathway: Phospholipid Biosynthesis CL(15:0/15:1(9Z)/15:1(9Z)/27:1(11Z)) (PW760871)